817.86 (emmamglass/PATHGENN): Fatty acid biosynthesis
Organism: Bacteroides fragilis
42 reactions and 23 genes.
The model file names no subsystems; reactions are grouped by the subsystem or pathway that their identifiers have in BiGG, VMH, KEGG or MetaCyc, so a group may be only a fragment of its pathway.
Gene identifiers with a prefix, such as bfr:BF0373, appear to be sequence matches in KEGG and can belong to other species.

1. Acyl-Coenzyme A Ligase, EC 6.2.1.3
   ATP + CoA + Palmitate → PPi + AMP + H+ + Palmitoyl-CoA  (cytosol)
   Genes: bfr:BF0373 or camy:CSUIS_1506 or bgm:CAL15_20670 or bfr:BF1821 or cdy:F3K33_18190 or bfr:BF3857 or bfs:BF9343_2114 or bli:BL01325

2. ACCOACr, EC 6.4.1.2
   ATP + Acetyl-CoA + H2CO3 → Malonyl-CoA + ADP + Phosphate + H+  (cytosol)
   Genes: bfs:BF9343_1544 or bfr:BF3529

3. FabD, EC 2.3.1.39, 2.3.1.85, 2.3.1.86
   H+ + Malonyl-CoA + ACP ⇌ CoA + Malonyl-acyl-carrierprotein-  (cytosol)
   Genes: bfg:BF638R_2362

4. 3-oxo-hexanoyl-[acyl-carrier protein] synthase, EC 2.3.1.179, 2.3.1.180, 2.3.1.41
   Butyryl-ACP + Malonyl-acyl-carrierprotein- ⇌ CO2 + 3-Oxohexanoyl-[acp] + ACP  (cytosol)
   Genes: bfs:BF9343_0176

5. 3-Hydroxyhexanoyl-[Acyl-Carrier Protein] Reductase, EC 1.1.1.100, 2.3.1.85, 2.3.1.86
   D-3-Hydroxyhexanoyl-[acp] + NADP ⇌ 3-Oxohexanoyl-[acp] + NADPH  (cytosol)
   Genes: sphe:GFH32_08555 or spoa:EQM13_17665 or bfr:BF4118 or bfr:BF1434 or gim:F1728_17055 or bfg:BF638R_1554 or psor:RSJ16_11245

6. 3-oxoacyl-[acyl-carrier-protein] synthase, EC 2.3.1.179, 2.3.1.180, 2.3.1.41
   Myristoyl-ACP + Malonyl-acyl-carrierprotein- ⇌ CO2 + 3-oxohexadecanoyl-acp + ACP  (cytosol)
   Genes: bfs:BF9343_0176

7. (3R)-3-Hydroxypalmitoyl-[acyl-carrier-protein]:NADP+ oxidoreductase, EC 1.1.1.100, 2.3.1.85, 2.3.1.86
   R-3-hydroxypalmitoyl-acyl-carrierprotein- + NADP + 2 H+ ⇌ 3-oxohexadecanoyl-acp + NADPH  (cytosol)
   Genes: sphe:GFH32_08555 or spoa:EQM13_17665 or bfr:BF4118 or bfr:BF1434 or gim:F1728_17055 or bfg:BF638R_1554 or psor:RSJ16_11245

8. 3-oxo-decanoyl-[acyl-carrier protein] synthase, EC 2.3.1.179, 2.3.1.180, 2.3.1.41
   Octanoyl-ACP + Malonyl-acyl-carrierprotein- ⇌ CO2 + 3-oxodecanoyl-acp + ACP  (cytosol)
   Genes: bfs:BF9343_0176

9. (3R)-3-Hydroxydecanoyl-[acyl-carrier-protein]:NADP+ oxidoreductase, EC 1.1.1.100, 2.3.1.85, 2.3.1.86
   (R)-3-Hydroxydecanoyl-[acyl-carrier protein] + NADP ⇌ 3-oxodecanoyl-acp + NADPH + H+  (cytosol)
   Genes: sphe:GFH32_08555 or spoa:EQM13_17665 or bfr:BF4118 or bfr:BF1434 or gim:F1728_17055 or bfg:BF638R_1554 or psor:RSJ16_11245

10. Beta-Ketoacyl-Acp Synthetase, EC 2.3.1.179, 2.3.1.180, 2.3.1.41
   Dodecanoyl-ACP + Malonyl-acyl-carrierprotein- ⇌ CO2 + 3-oxotetradecanoyl-acp + ACP  (cytosol)
   Genes: bfs:BF9343_0176

11. 3-Oxo-Meristoyl-[Acyl-Carrier Protein] Reductase, EC 1.1.1.100, 2.3.1.85, 2.3.1.86
   NADP + HMA ⇌ 3-oxotetradecanoyl-acp + NADPH  (cytosol)
   Genes: sphe:GFH32_08555 or spoa:EQM13_17665 or bfr:BF4118 or bfr:BF1434 or gim:F1728_17055 or bfg:BF638R_1554 or psor:RSJ16_11245

12. 3-oxo-octanoyl-[acyl-carrier protein] synthase, EC 2.3.1.179, 2.3.1.180, 2.3.1.41
   Hexanoyl-ACP + H+ + Malonyl-acyl-carrierprotein- ⇌ CO2 + 3-oxooctanoyl-acp + ACP  (cytosol)
   Genes: bfs:BF9343_0176

13. (3R)-3-Hydroxyoctanoyl-[acyl-carrier-protein]:NADP+ oxidoreductase, EC 1.1.1.100, 2.3.1.85, 2.3.1.86
   (R)-3-Hydroxyoctanoyl-[acyl-carrier protein] + NADP ⇌ 3-oxooctanoyl-acp + NADPH + H+  (cytosol)
   Genes: sphe:GFH32_08555 or spoa:EQM13_17665 or bfr:BF4118 or bfr:BF1434 or gim:F1728_17055 or bfg:BF638R_1554 or psor:RSJ16_11245

14. Acetoacetyl-[Acyl-Carrier Protein] Synthase, EC 2.3.1.179, 2.3.1.180, 2.3.1.41
   Acetyl-ACP + Malonyl-acyl-carrierprotein- ⇌ CO2 + Acetoacetyl-ACP + ACP  (cytosol)
   Genes: bfs:BF9343_0176

15. (3R)-3-Hydroxybutanoyl-[acyl-carrier protein]:NADP+ oxidoreductase, EC 1.1.1.100, 2.3.1.85, 2.3.1.86
   (R)-3-Hydroxybutanoyl-[acyl-carrier protein] + NADP ⇌ Acetoacetyl-ACP + NADPH  (cytosol)
   Genes: sphe:GFH32_08555 or spoa:EQM13_17665 or bfr:BF4118 or bfr:BF1434 or gim:F1728_17055 or bfg:BF638R_1554 or psor:RSJ16_11245

16. 3-oxo-dodecanoyl-[acyl-carrier protein] synthase, EC 2.3.1.179, 2.3.1.180, 2.3.1.41
   Decanoyl-ACP + Malonyl-acyl-carrierprotein- ⇌ CO2 + 3-oxododecanoyl-acp + ACP  (cytosol)
   Genes: bfs:BF9343_0176

17. 3-Oxo-Dodecanoyl-[Acyl-Carrier Protein] Reductase, EC 1.1.1.100, 2.3.1.85, 2.3.1.86
   D-3-Hydroxydodecanoyl-[acp] + NADP ⇌ 3-oxododecanoyl-acp + NADPH  (cytosol)
   Genes: sphe:GFH32_08555 or spoa:EQM13_17665 or bfr:BF4118 or bfr:BF1434 or gim:F1728_17055 or bfg:BF638R_1554 or psor:RSJ16_11245

18. 3-Oxoacyl-[Acyl-Carrier-Protein] Synthase Homolog, EC 2.3.1.-, 2.3.1.179, 2.3.1.41
   hexadecanoyl-acp + H+ + Malonyl-acyl-carrierprotein- ⇌ 3-Oxostearoyl-[acp] + CO2 + ACP  (cytosol)
   Genes: bfs:BF9343_0176

19. Fatty-Acyl-Acp Hydrolase (N-C8:0), EC 3.1.2.-, 3.1.2.14
   H2O + Octanoyl-ACP ⇌ octanoate + H+ + ACP  (cytosol)
   Genes: bfs:BF9343_3455

20. Fatty-Acyl-Acp Hydrolase (N-C10:0), EC 3.1.2.-, 3.1.2.14
   H2O + Decanoyl-ACP ⇌ Decanoate + H+ + ACP  (cytosol)
   Genes: bfs:BF9343_3455

21. 3.1.2.21-RXN, EC 3.1.2.14
   H2O + Dodecanoyl-ACP ⇌ ddca + H+ + ACP  (cytosol)
   Genes: bfs:BF9343_3455

22. C-acyltransferase(decarboxylating, oxoacyl- and enoyl-reducing), EC 1.3.1.9, 2.3.1.86
   NAD + Myristoyl-ACP ⇌ (2E)-Tetradecenoyl-[acp] + NADH + 2 H+  (cytosol)
   Genes: bfs:BF9343_1336 or bfr:BF0972

23. C-acyltransferase(decarboxylating, oxoacyl- and enoyl-reducing and, EC 1.3.1.10, 2.3.1.85
   NADP + Myristoyl-ACP ⇌ NADPH + 2 H+ + (2E)-Tetradecenoyl-[acp]  (cytosol)
   Genes: bfr:BF0972

24. Fatty-Acid Synthase, EC 2.3.1.85, 2.3.1.86, 4.2.1.59
   HMA ⇌ H2O + (2E)-Tetradecenoyl-[acp]  (cytosol)
   Genes: bfr:BF0906

25. Fatty-Acid Synthase, EC 2.3.1.85, 2.3.1.86, 4.2.1.58
   (R)-3-Hydroxyoctanoyl-[acyl-carrier protein] ⇌ H2O + (2E)-Octenoyl-[acp]  (cytosol)
   Genes: bfr:BF0906

26. Trans Oct-2-Enoyl-[Acp] Reductase, EC 1.3.1.9, 2.3.1.86
   NAD + Octanoyl-ACP ⇌ (2E)-Octenoyl-[acp] + NADH + H+  (cytosol)
   Genes: bfs:BF9343_1336 or bfr:BF0972

27. Enoyl-[Acyl-Carrier-Protein] Reductase (Nadph) (N-C8:0), EC 1.3.1.10, 1.3.1.39, 2.3.1.85
   NADPH + H+ + (2E)-Octenoyl-[acp] ⇌ NADP + Octanoyl-ACP  (cytosol)
   Genes: bfr:BF0972

28. Fatty-Acid Synthase, EC 2.3.1.85, 2.3.1.86, 4.2.1.58
   D-3-Hydroxyhexanoyl-[acp] ⇌ H2O + (2E)-Hexenoyl-[acp]  (cytosol)
   Genes: bfr:BF0906

29. Trans Hex-2-Enoyl-[Acp]-Reductase, EC 1.3.1.9, 2.3.1.86
   NAD + Hexanoyl-ACP ⇌ (2E)-Hexenoyl-[acp] + NADH + H+  (cytosol)
   Genes: bfs:BF9343_1336 or bfr:BF0972

30. Enoyl-[Acyl-Carrier-Protein] Reductase (Nadph) (N-C6:0), EC 1.3.1.10, 1.3.1.39, 2.3.1.85
   NADPH + H+ + (2E)-Hexenoyl-[acp] ⇌ NADP + Hexanoyl-ACP  (cytosol)
   Genes: bfr:BF0972

31. Fatty-Acid Synthase, EC 2.3.1.85, 2.3.1.86, 4.2.1.58
   (R)-3-Hydroxydecanoyl-[acyl-carrier protein] ⇌ H2O + H+ + (2E)-Decenoyl-[acp]  (cytosol)
   Genes: bfr:BF0906

32. 2enoyl-acp reductase (c10:0), EC 1.3.1.9, 2.3.1.86
   NAD + Decanoyl-ACP ⇌ (2E)-Decenoyl-[acp] + NADH + 2 H+  (cytosol)
   Genes: bfs:BF9343_1336 or bfr:BF0972

33. Enoyl-[Acyl-Carrier-Protein] Reductase (Nadph) (N-C10:0), EC 1.3.1.10, 2.3.1.85
   NADPH + 2 H+ + (2E)-Decenoyl-[acp] ⇌ NADP + Decanoyl-ACP  (cytosol)
   Genes: bfr:BF0972

34. Crotonoyl-[Acyl-Carrier-Protein] Hydratase, EC 4.2.1.58
   (R)-3-Hydroxybutanoyl-[acyl-carrier protein] ⇌ H2O + But-2-enoyl-[acyl-carrier protein]  (cytosol)
   Genes: bfr:BF0906

35. 2enoyl-acp reductase (c4:0), EC 1.3.1.9, 2.3.1.86
   NAD + Butyryl-ACP ⇌ But-2-enoyl-[acyl-carrier protein] + NADH + 2 H+  (cytosol)
   Genes: bfs:BF9343_1336 or bfr:BF0972

36. Enoyl-[Acyl-Carrier-Protein] Reductase (Nadph) (N-C4:0), EC 1.3.1.10
   NADPH + 2 H+ + But-2-enoyl-[acyl-carrier protein] ⇌ NADP + Butyryl-ACP  (cytosol)
   Genes: bfr:BF0972

37. Fatty-Acid Synthase, EC 2.3.1.85, 2.3.1.86, 4.2.1.58
   D-3-Hydroxydodecanoyl-[acp] ⇌ H2O + (2E)-Dodecenoyl-[acp]  (cytosol)
   Genes: bfr:BF0906

38. Trans Dodec-2-Enoyl-[Acp] Reductase, EC 1.3.1.9, 2.3.1.86
   NAD + Dodecanoyl-ACP ⇌ (2E)-Dodecenoyl-[acp] + NADH + 2 H+  (cytosol)
   Genes: bfs:BF9343_1336 or bfr:BF0972

39. Enoyl-[Acyl-Carrier-Protein] Reductase (Nadph) (N-C12:0), EC 1.3.1.10, 1.3.1.39, 2.3.1.85
   NADPH + 2 H+ + (2E)-Dodecenoyl-[acp] ⇌ NADP + Dodecanoyl-ACP  (cytosol)
   Genes: bfr:BF0972

40. Fatty-Acid Synthase, EC 2.3.1.85, 2.3.1.86, 4.2.1.61
   2 H+ + R-3-hydroxypalmitoyl-acyl-carrierprotein- ⇌ H2O + (2E)-Hexadecenoyl-[acp]  (cytosol)
   Genes: bfr:BF0906

41. 2enoyl-acp reductase (c16:0), EC 1.3.1.9, 2.3.1.86
   NAD + hexadecanoyl-acp ⇌ (2E)-Hexadecenoyl-[acp] + NADH + H+  (cytosol)
   Genes: bfs:BF9343_1336 or bfr:BF0972

42. Hexadecanoyl-[Acyl-Carrier Protein:Malonyl-Coa, EC 1.3.1.10, 2.3.1.85
   NADPH + H+ + (2E)-Hexadecenoyl-[acp] ⇌ NADP + hexadecanoyl-acp  (cytosol)
   Genes: bfr:BF0972